One subsystem of LPL_MD1 (Devlin-Moyer/macaw), a genome-scale metabolic model of Lactiplantibacillus plantarum WCFS1: 6 reactions and 5 genes.

reaction | equation | compartment | EC | gene rule | PMID
Metb1 (rev) | L-Cysteine + O Acetyl L homoserine → L-Cystathionine + Acetate + H+ | cytosol | 2.5.1.48 | lp_2634 | -
S-adenosylhomocysteine nucleosidase | S-Adenosyl-L-homocysteine + H2O → S-Ribosyl-L-homocysteine + Adenine | cytosol | 3.2.2.9 | lp_2181 | -
5 methyltetrahydropteroyltriglutamate homocysteine S methyltransferase | L-Homocysteine + 5 Methyltetrahydropteroyltri L glutamate C25H36N8O12 → L-Methionine + Tetrahydropteroyltri L glutamate C24H34N8O12 | cytosol | 2.1.1.14 | lp_1375 | -
Methionine g lyase | L-Methionine + H2O → Ammonium + 2-Oxobutanoate + Methanethiol | cytosol | 4.4.1.11 | lp_0255 | -
Methionine transaminase | 4-Methylthio-2-oxobutanoate + L-Glutamate ⇌ L-Methionine + 2-Oxoglutarate + H+ | cytosol | 2.6.1.5, 2.6.1.57 | lp_1280 | -
O-succinylhomoserine lyase (L-cysteine) | L-Cysteine + O-Succinyl-L-homoserine → L-Cystathionine + Succinate + H+ | cytosol | 2.5.1.48 | lp_2634 | -

Subsystem: Methionine Metabolism